Lactobacillus salivarius strain BCRC 12574 (Tjmoutinho/Lactobacillus): Exchange and demand reactions
Organism: Ligilactobacillus salivarius
85 reactions.

Boundary reactions, extracellular, both ways: H+; L-methionine R-oxide; Pb; Glycine; L-alanylglycine; ala-L-Thr-L; ala-L-glu-L; Salicin; Cd2+; GLUM; D-Fructose; H2O; L-Glutamate; Na+; Cu2+; Glycerol-3-phosphate; D-Mannitol; Cys-Gly; NH3; Maltose; Glycerol; Gly-Met; Phosphate; L-Methionine; Zn2+; ala-L-asp-L; Sucrose; Dulcose; Gly-Phe; D-Serine; L-Serine; D-Methionine; N-Acetyl-D-glucosamine; Gly-Cys; Ursin; XAN; Gly-Gln; Riboflavin; Sorbitol; D-Alanine; Mg; L-Malate; D-Mannose; L-Lysine; Gly-Tyr; fe3; Mn2+; Co2+; L-Methionine S-oxide; 2-Oxoglutarate; Hg2+; Ala-Leu; gly-asp-L; D-Glucose; TRHL; HYXN; gly-pro-L; Gly-Leu; BIOT; O2; gly-glu-L; Ala-Gln; Uracil; met-L-ala-L; gly-asn-L; K+; Ala-His; CELB; CO2; Lanosterol; Heme; L-Valine; Spermidine; L-Isoleucine; L-Tryptophan; Thiamin; Ca2+; PAN; Sulfate; ocdca; Cl-; Nicotinamide ribonucleotide; Folate; Menaquinone 7.

Boundary reactions, cytosol, both ways: Biomass.